GCF_964063355.1_Latilactobacillus_curvatus_CIRM-BIA2781_protein_gapfilled_noO2_appliedMedium (Shinzen31/models_gapfilled): Thiamine metabolism
Organism: an organism or community that the file does not name
6 reactions and 5 genes.
The model file names no subsystems; reactions are grouped by the subsystem or pathway that their identifiers have in BiGG, VMH, KEGG or MetaCyc, so a group may be only a fragment of its pathway.

1. ATP:4-amino-5-hydroxymethyl-2-methylpyrimidine 5-phosphotransferase (rxn02484_c0), EC 2.7.1.49
   Toxopyrimidine + ATP -> ADP + H+ + 4-Amino-5-phosphomethyl-2-methylpyrimidine  (cytosol)
   Genes: WP_367369871.1 or WP_004270313.1 or WP_367369871.1 or WP_004270313.1

2. ATP:4-amino-2-methyl-5-phosphomethylpyrimidine phosphotransferase (rxn03108_c0), EC 2.7.4.7
   4-Amino-5-phosphomethyl-2-methylpyrimidine + ATP + H+ -> 4-Amino-2-methyl-5-diphosphomethylpyrimidine + ADP  (cytosol)
   Genes: WP_367369871.1 or WP_004270313.1

3. thiamine-phosphate diphosphorylase (rxn23042_c0), EC 2.5.1.3
   2-(2-Carboxy-4-methylthiazol-5-yl)ethyl phosphate + 2 H+ + 4-Amino-2-methyl-5-diphosphomethylpyrimidine -> Thiamine phosphate + CO2 + PPi  (cytosol)
   Genes: WP_148485016.1

4. 2-methyl-4-amino-5-hydroxymethylpyrimidine-diphosphate:4-methyl-5-(2-phosphoethyl)-thiazole 2-methyl-4-aminopyridine-5-methenyltransferase (rxn02305_c0), EC 2.5.1.3
   4-Methyl-5--2-phosphoethyl-thiazole + 4-Amino-2-methyl-5-diphosphomethylpyrimidine -> PPi + Thiamine phosphate  (cytosol)
   Genes: WP_148485016.1

5. ATP:thiamine diphosphotransferase (rxn00440_c0), EC 2.7.6.2
   Thiamin + ATP -> TPP + AMP + H+  (cytosol)
   Genes: WP_035186084.1

6. ATP:4-methyl-5-(2-hydroxyethyl)-thiazole 2-phosphotransferase (rxn03075_c0), EC 2.7.1.50
   4-Methyl-5--2-hydroxyethyl-thiazole + ATP -> 4-Methyl-5--2-phosphoethyl-thiazole + ADP + H+  (cytosol)
   Genes: WP_065825094.1